Cardiolipin Biosynthesis CL(20:3(11Z,14Z,17Z)/18:1(9Z)/14:0/16:0) (SMP0321045)

Organism: Mus musculus
Category: Metabolite Pathway / Metabolic

Reactions among these elements
1. Dihydroxyacetone phosphate + NADH => Glycerol 3-phosphate + NAD; enzyme: Glycerol-3-phosphate dehydrogenase [NAD(+)], cytoplasmic (Gpd1)

Proteins
Glycerol-3-phosphate dehydrogenase [NAD(+)], cytoplasmic (Gpd1, P13707); Glycerol-3-phosphate dehydrogenase [NAD(+)], cytoplasmic (Gpd1, Q5DTS5); 1-Acyl-sn-glycerol-3-phosphate acyltransferase epsilon (Agpat5, Q9D1E8); 1-acyl-sn-glycerol-3-phosphate acyltransferase epsilon (Agpat5, Q8CGN6); Phosphatidate cytidylyltransferase 2 (Cds2, Q99L43); Phosphatidate cytidylyltransferase 2 (Cds2, Q6NSU1); CDP-diacylglycerol--glycerol-3-phosphate 3-phosphatidyltransferase, mitochondrial (Pgs1, Q8BHF7); CDP-diacylglycerol--glycerol-3-phosphate 3-phosphatidyltransferase, mitochondrial (Pgs1, Q8R4R7); Phosphatidylglycerophosphatase and protein-tyrosine phosphatase 1 (Ptpmt1, Q66GT5); Phosphatidylglycerophosphatase and protein-tyrosine phosphatase 1 (Ptpmt1, Q9D622); Glycerol-3-phosphate acyltransferase; Cardiolipin synthase

Genes in the diagram
Gpam, Crls1

Metabolites
CDP-DG(14:0/16:0); Coenzyme A; Cytidine monophosphate; Cytidine triphosphate; Dihydroxyacetone phosphate; Eicosatrienoyl-CoA; Glycerol 3-phosphate; Hydrogen Ion; NAD; NADH; Oleoyl-CoA; PG(16:0/16:0); Phosphate; Pyrophosphate; Water

Description
Cardiolipin (CL) is an important component of the inner mitochondrial membrane where it constitutes about 20% of the total lipid composition. It is essential for the optimal function of numerous enzymes that are involved in mitochondrial energy metabolism (Wikipedia). Cardiolipin biosynthesis occurs mainly in the mitochondria, but there also exists an alternative synthesis route for CDP-diacylglycerol that takes place in the endoplasmic reticulum. This second route may supplement this pathway. All membrane-localized enzymes are coloured dark green in the image. First, dihydroxyacetone phosphate (or glycerone phosphate) from glycolysis is used by the cytosolic enzyme glycerol-3-phosphate dehydrogenase [NAD(+)] to synthesize sn-glycerol 3-phosphate. Second, the mitochondrial outer membrane enzyme glycerol-3-phosphate acyltransferase esterifies an acyl-group to the sn-1 position of sn-glycerol 3-phosphate to form 1-acyl-sn-glycerol 3-phosphate (lysophosphatidic acid or LPA). Third, the enzyme 1-acyl-sn-glycerol-3-phosphate acyltransferase converts LPA into phosphatidic acid (PA or 1,2-diacyl-sn-glycerol 3-phosphate) by esterifying an acyl-group to the sn-2 position of the glycerol backbone. PA is then transferred to the inner mitochondrial membrane to continue cardiolipin synthesis. Fourth, magnesium-dependent phosphatidate cytidylyltransferase catalyzes the conversion of PA into CDP-diacylglycerol. Fifth, CDP-diacylglycerol--glycerol-3-phosphate 3-phosphatidyltransferase synthesizes phosphatidylglycerophosphate (PGP). Sixth, phosphatidylglycerophosphatase and protein-tyrosine phosphatase dephosphorylates PGP to form phosphatidylglycerol (PG). Last, cardiolipin synthase catalyzes the synthesis of cardiolipin by transferring a phosphatidyl group from a second CDP-diacylglycerol to PG. It requires a divalent metal cation cofactor.

References
PMID 3027100, PMID 3755721, PMID 3015943, PMID 1721057, PMID 16682971, PMID 16141072